Lachnobacterium_bovis_NK4B19_[LacbovNK4B19_FD]-draft (thh32/MiMiC2): purine ribonucleosides degradation
Organism: Lachnobacterium bovis NK4B19
5 reactions and 2 genes.

1. Adenosine aminohydrolase (rxn01137_c0), EC 3.5.4.4
   H2O + H+ + Adenosine => NH3 + Inosine  (cytosol)
   Genes: scaffold00020_38572_39804
   KEGG R01560; MetaNetX MNXR95432

2. Deoxyguanosine:orthophosphate ribosyltransferase (rxn01446_c0), EC 2.4.2.2, 2.4.2.4
   Phosphate + Deoxyguanosine <=> deoxyribose-1-phosphate + Guanine  (cytosol)
   Genes: scaffold00002_75116_73878
   KEGG R01969; MetaNetX MNXR103346

3. deoxyuridine:orthophosphate 2-deoxy-D-ribosyltransferase (rxn01799_c0), EC 2.4.2.2, 2.4.2.4
   Phosphate + Deoxyuridine <=> Uracil + deoxyribose-1-phosphate  (cytosol)
   Genes: scaffold00002_75116_73878
   KEGG R02484; MetaNetX MNXR97818

4. Deoxyinosine:orthophosphate ribosyltransferase (rxn01985_c0), EC 2.4.2.2, 2.4.2.4
   Phosphate + Deoxyinosine <=> HYXN + deoxyribose-1-phosphate  (cytosol)
   Genes: scaffold00002_75116_73878
   KEGG R02748; MetaNetX MNXR103348

5. Deoxyadenosine aminohydrolase (rxn01858_c0), EC 3.5.4.4
   H2O + H+ + Deoxyadenosine => NH3 + Deoxyinosine  (cytosol)
   Genes: scaffold00020_38572_39804
   KEGG R02556; MetaNetX MNXR97076